One subsystem of AGORA2 Helicobacter pylori Hp P 30, a genome-scale metabolic model of Helicobacter pylori Hp P 30, version 2.01: 7 reactions and 6 genes.
Reactions are grouped by the subsystem they have in other AGORA2 strains.

- 2-Deoxy-5-hydroxymethylcytidine-5-diphosphate + ATP <=> 2-Deoxy-5-hydroxymethylcytidine-5-triphosphate + ADP in the cytoplasm. ATP:2-deoxy-5-hydroxymethylcytidine-5-diphosphate phosphotransferase, encoded by WP_000813744.1.
- Cytidine + H2O + H+ => Ammonium + Uridine in the cytoplasm. Cytidine Deaminase (EC 3.5.4.5), encoded by AYS07_RS05660. Rhea 16072; KEGG R01878; MetaNetX MNXR97039.
- Deoxycytidine + H2O + H+ => Deoxyuridine + Ammonium in the cytoplasm. Deoxycytidine Deaminase (EC 3.5.4.5), encoded by AYS07_RS05660. Rhea 13436; KEGG R02485; MetaNetX MNXR97207.
- dUTP + H2O => dUMP + H+ + Diphosphate in the cytoplasm. DUTP Diphosphatase (EC 3.6.1.-, 3.6.1.23, 3.6.1.9), encoded by AYS07_RS07065 or WP_000694178.1. Rhea 10251; KEGG R02100; MetaNetX MNXR97822.
- dUMP + H2O => Deoxyuridine + phosphate in the cytoplasm. 5-Nucleotidase (dUMP) (EC 3.1.3.5, 3.1.3.89), encoded by AYS07_RS07520. Rhea 29358; KEGG R02102; MetaNetX MNXR102028.
- 5,6-dihydrouracil + NAD+ => H+ + NADH + uracil in the cytoplasm. 5, 6-Dihydrouracil:NAD+ Oxidoreductase (EC 1.3.1.1), encoded by WP_000643506.1. MetaNetX MNXR5810.
- H+ + NADH + Thymine => 5,6-dihydrothymine + NAD+ in the cytoplasm. 5, 6-Dihydrothymine:NAD+ Oxidoreductase (EC 1.3.1.1), encoded by WP_000643506.1. KEGG R01414; MetaNetX MNXR105323.

Subsystem: Pyrimidine catabolism